One subsystem of AGORA2 Cutibacterium acnes HL056PA1, a genome-scale metabolic model of Cutibacterium acnes HL056PA1, version 2.01: 19 reactions and 23 genes.

- ATP + 5-Phospho-alpha-D-ribose 1-diphosphate => Diphosphate + 1-(5-Phosphoribosyl)-ATP in the cytosol. ATP phosphoribosyltransferase (EC 2.4.2.17), encoded by 765119.3.174_1.peg.
- H2O + 1-(5-Phosphoribosyl)-ATP => H+ + Diphosphate + 1-(5-Phosphoribosyl)-AMP in the cytosol. phosphoribosyl-ATP pyrophosphatase (EC 3.6.1.31), encoded by 765119.3.173_4.peg.
- H2O + 1-(5-Phosphoribosyl)-AMP => 1-(5-Phosphoribosyl)-5-[(5-phosphoribosylamino)methylideneamino]imidazole-4-carboxamide in the cytosol. phosphoribosyl-AMP cyclohydrolase (EC 3.5.4.19), encoded by 765119.3.1296_5.peg.
- 1-(5-Phosphoribosyl)-5-[(5-phosphoribosylamino)methylideneamino]imidazole-4-carboxamide <=> 5-[(5-phospho-1-deoxyribulos-1-ylamino)methylideneamino]-1-(5-phosphoribosyl)imidazole-4-carboxamide in the cytosol. 1-(5-phosphoribosyl)-5-[(5-phosphoribosylamino)methylideneamino)imidazole-4-carboxamide isomerase (EC 5.3.1.16), encoded by 765119.3.1326_6.peg.
- L-glutamine + 5-[(5-phospho-1-deoxyribulos-1-ylamino)methylideneamino]-1-(5-phosphoribosyl)imidazole-4-carboxamide => 5-Amino-1-(5-Phospho-D-ribosyl)imidazole-4-carboxamide + D-erythro-1-(Imidazol-4-yl)glycerol 3-phosphate + L-glutamate + H+ in the cytosol. Imidazole-glycerol-3-phosphate synthase (EC 2.4.2.-), encoded by 765119.3.1325_7.peg.
- D-erythro-1-(Imidazol-4-yl)glycerol 3-phosphate => H2O + 3-(Imidazol-4-yl)-2-oxopropyl phosphate in the cytosol. imidazoleglycerol-phosphate dehydratase (EC 4.2.1.19), encoded by 765119.3.1324_8.peg.
- 2-Oxoglutarate + L-Histidinol phosphate <=> L-glutamate + 3-(Imidazol-4-yl)-2-oxopropyl phosphate in the cytosol. Histidinol-phosphate aminotransferase (EC 2.6.1.9), encoded by 765119.3.1323_9.peg.
- H2O + L-Histidinol phosphate => L-Histidinol + phosphate in the cytosol. histidinol-phosphatase (EC 3.1.3.15), encoded by 765119.3.1444_12.peg.
- H2O + L-Histidinol + 2 NAD+ => 3 H+ + L-histidine + 2 NADH in the cytosol. histidinol dehydrogenase (EC 1.1.1.23), encoded by 765119.3.1322_15.peg.
- L-histidine => Ammonium + Urocanate in the cytosol. Histidase (EC 4.3.1.3), encoded by WP_002518175.1 or HMPREF9617_RS04170.
- H2O + Urocanate => 4-Imidazolone-5-propanoate in the cytosol. Urocanase (EC 4.2.1.49), encoded by WP_002519713.1 or HMPREF9617_RS04190.
- 4-Imidazolone-5-propanoate + H2O => N-Formimidoyl-L-glutamate + H+ in the cytosol. Imidazolonepropionase (EC 3.5.2.7), encoded by HMPREF9617_RS04175 or WP_002519716.1.
- N-Formimidoyl-L-glutamate + H2O + H+ => Formamide + L-glutamate in the cytosol. formimidoylglutamase (EC 3.5.3.8), encoded by HMPREF9617_RS02610.
- N-Formimidoyl-L-glutamate + H2O + H+ <=> N-Formyl-L-glutamate + Ammonium in the cytosol. N-Formimino-L-glutamate iminohydrolase (EC 3.5.3.8), encoded by HMPREF9617_RS04180.
- H2O + N-Formyl-L-glutamate => Formate + L-glutamate in the cytosol. Nforglu[c] amidohydrolase irreversible, encoded by HMPREF9617_RS04185.
- H2O + N-Formyl-L-aspartate <=> L-aspartate + Formate in the cytosol. N-Formyl-L-aspartate amidohydrolase, encoded by HMPREF9617_RS05900 or WP_002515543.1.
- L-Histidinol + NAD+ <=> H+ + L-Histidinal + NADH in the cytosol. L-histidinol:NAD+ oxidoreductase, encoded by (HMPREF9617_RS05105 or WP_002520526.1) or (WP_002520526.1 or HMPREF9617_RS05105).
- H2O + L-Histidinal + NAD+ => 2 H+ + L-histidine + NADH in the cytosol. L-histidinal:NAD+ oxidoreductase, encoded by (WP_002520526.1 or HMPREF9617_RS05105) or (HMPREF9617_RS05105 or WP_002520526.1).
- H2O + imidazole-4-acetaldehyde + NAD+ => 2 H+ + imidazol-4-ylacetate + NADH in the cytosol. Imidazole Acetaldeyde Dehydrogenase (EC 1.2.1.3), encoded by WP_002516030.1.

Subsystem: Histidine metabolism